A KEGG organism pathway
Organism: Staphylococcus aureus 08BA02176 (LA-MRSA) (Prokaryotes > Bacteria > Bacilli > Staphylococcus)
Genes are placed on KEGG's reference pathway by orthology. The organism may not use every step.

Reaction sequence 1:
1. beta-D-Glucose 6-phosphate => D-Glucono-1,5-lactone 6-phosphate. beta-D-Glucose 6-phosphate + NADP+ <=> D-Glucono-1,5-lactone 6-phosphate + NADPH + H+ (R02736, EC 1.1.1.363, 1.1.1.49). Catalysed by glucose-6-phosphate 1-dehydrogenase: zwf (C248_1546). Alternatively: beta-D-Glucose 6-phosphate + NAD+ <=> D-Glucono-1,5-lactone 6-phosphate + NADH + H+ (R10907, EC 1.1.1.363). Catalysed by glucose-6-phosphate 1-dehydrogenase: zwf.
2. D-Glucono-1,5-lactone 6-phosphate => 6-Phospho-D-gluconate. D-Glucono-1,5-lactone 6-phosphate + H2O <=> 6-Phospho-D-gluconate (R02035, EC 3.1.1.31). Catalysed by 6-phosphogluconolactonase: C248_2000.
3. 6-Phospho-D-gluconate => D-Ribulose 5-phosphate. 6-Phospho-D-gluconate + NADP+ <=> D-Ribulose 5-phosphate + CO2 + NADPH + H+ (R01528, EC 1.1.1.44). Catalysed by 6-phosphogluconate dehydrogenase: gnd (C248_1552). Alternatively: 6-Phospho-D-gluconate + NAD+ <=> D-Ribulose 5-phosphate + CO2 + NADH + H+ (R10221, EC 1.1.1.343). Catalysed by 6-phosphogluconate dehydrogenase: gnd.
4. D-Ribulose 5-phosphate <=> D-Xylulose 5-phosphate (R01529, EC 5.1.3.1). Catalysed by ribulose-phosphate 3-epimerase: C248_1252.
5. From the product of step 3: D-Ribulose 5-phosphate <=> D-Ribose 5-phosphate. D-Ribose 5-phosphate <=> D-Ribulose 5-phosphate (R01056, EC 5.3.1.6). Catalysed by ribose 5-phosphate isomerase A: C248_2378.
6. D-Ribose 5-phosphate + D-Xylulose 5-phosphate <=> Sedoheptulose 7-phosphate + D-Glyceraldehyde 3-phosphate. Sedoheptulose 7-phosphate + D-Glyceraldehyde 3-phosphate <=> D-Ribose 5-phosphate + D-Xylulose 5-phosphate (R01641, EC 2.2.1.1). Catalysed by transketolase: C248_1378.
7. Sedoheptulose 7-phosphate + D-Glyceraldehyde 3-phosphate <=> D-Erythrose 4-phosphate + D-Fructose 6-phosphate (R08575, EC 2.2.1.2). Catalysed by transaldolase: C248_1828.
8. D-Erythrose 4-phosphate + D-Xylulose 5-phosphate <=> D-Fructose 6-phosphate + D-Glyceraldehyde 3-phosphate. D-Fructose 6-phosphate + D-Glyceraldehyde 3-phosphate <=> D-Erythrose 4-phosphate + D-Xylulose 5-phosphate (R01067, EC 2.2.1.1). Catalysed by transketolase: C248_1378.
9. D-Fructose 6-phosphate <=> alpha-D-Glucose 6-phosphate. alpha-D-Glucose 6-phosphate <=> D-Fructose 6-phosphate (R13199, EC 5.3.1.9). Catalysed by glucose-6-phosphate isomerase: C248_0963.
10. alpha-D-Glucose 6-phosphate <=> beta-D-Glucose 6-phosphate (R02739, EC 5.3.1.9). Catalysed by glucose-6-phosphate isomerase: C248_0963.

Reaction sequence 2:
1. alpha-D-Glucose => alpha-D-Glucose 6-phosphate. ATP + alpha-D-Glucose <=> ADP + alpha-D-Glucose 6-phosphate (R01786, EC 2.7.1.2). Catalysed by glucokinase: glkA (C248_1590).
2. alpha-D-Glucose 6-phosphate <=> D-Fructose 6-phosphate. Reaction R13199 (C248_0963), as in step 9 of reaction sequence 1.
3. D-Fructose 6-phosphate => D-Fructose 1,6-bisphosphate. ATP + D-Fructose 6-phosphate <=> ADP + D-Fructose 1,6-bisphosphate (R00756, EC 2.7.1.11). Catalysed by 6-phosphofructokinase 1: pfkA (C248_1740).
4. D-Fructose 1,6-bisphosphate <=> Glycerone phosphate + D-Glyceraldehyde 3-phosphate (R01068, EC 4.1.2.13). Catalysed by fructose-bisphosphate aldolase, class I: fda (C248_2665); fructose-bisphosphate aldolase, class II: C248_2139.
5. Glycerone phosphate <=> D-Glyceraldehyde 3-phosphate. D-Glyceraldehyde 3-phosphate <=> Glycerone phosphate (R01015, EC 5.3.1.1). Catalysed by triosephosphate isomerase (TIM): tpiA (C248_0865).
6. D-Glyceraldehyde 3-phosphate <=> 3-Phospho-D-glyceroyl phosphate. D-Glyceraldehyde 3-phosphate + Orthophosphate + NAD+ <=> 3-Phospho-D-glyceroyl phosphate + NADH + H+ (R01061, EC 1.2.1.12, 1.2.1.59). Catalysed by glyceraldehyde 3-phosphate dehydrogenase (phosphorylating): gap1 (C248_0863); glyceraldehyde-3-phosphate dehydrogenase (NAD(P)+) (phosphorylating): gap2 (C248_1729). Alternatively: D-Glyceraldehyde 3-phosphate + Orthophosphate + NADP+ <=> 3-Phospho-D-glyceroyl phosphate + NADPH + H+ (R01063, EC 1.2.1.59). Catalysed by glyceraldehyde-3-phosphate dehydrogenase (NAD(P)+) (phosphorylating): gap2.
7. 3-Phospho-D-glyceroyl phosphate <=> 3-Phospho-D-glycerate. ATP + 3-Phospho-D-glycerate <=> ADP + 3-Phospho-D-glyceroyl phosphate (R01512, EC 2.7.2.3). Catalysed by phosphoglycerate kinase: pgk (C248_0864).
8. 3-Phospho-D-glycerate <=> 2-Phospho-D-glycerate. 2-Phospho-D-glycerate <=> 3-Phospho-D-glycerate (R01518, EC 5.4.2.11, 5.4.2.12). Catalysed by 2,3-bisphosphoglycerate-dependent phosphoglycerate mutase: C248_0431, C248_2462; 2,3-bisphosphoglycerate-independent phosphoglycerate mutase: pgm (C248_0866).
9. 2-Phospho-D-glycerate <=> Phosphoenolpyruvate. 2-Phospho-D-glycerate <=> Phosphoenolpyruvate + H2O (R00658, EC 4.2.1.11). Catalysed by enolase 1/2/3: eno (C248_0867).
10. Phosphoenolpyruvate => Pyruvate. ATP + Pyruvate <=> ADP + Phosphoenolpyruvate (R00200, EC 2.7.1.40). Catalysed by pyruvate kinase: pyk (C248_1739).

Reaction sequence 3:
1. Acetyl-CoA + Oxaloacetate <=> Citrate. Citrate + CoA <=> Acetyl-CoA + H2O + Oxaloacetate (R00351, EC 2.3.3.1, 2.3.3.5). Catalysed by citrate synthase: citZ (C248_1737).
2. Citrate => Isocitrate. Citrate <=> cis-Aconitate + H2O (R01325, EC 4.2.1.3). Catalysed by aconitate hydratase: citB (C248_1386). Then: Isocitrate <=> cis-Aconitate + H2O (R01900, EC 4.2.1.3). Catalysed by aconitate hydratase: citB. Alternatively: Citrate <=> Isocitrate (R01324, EC 4.2.1.3). Catalysed by aconitate hydratase: citB.
3. Isocitrate => 2-Oxoglutarate. Isocitrate + NADP+ <=> Oxalosuccinate + NADPH + H+ (R01899, EC 1.1.1.42). Catalysed by isocitrate dehydrogenase: citC (C248_1736). Then: Oxalosuccinate <=> 2-Oxoglutarate + CO2 (R00268, EC 1.1.1.42). Catalysed by isocitrate dehydrogenase: citC. Alternatively: Isocitrate + NADP+ <=> 2-Oxoglutarate + CO2 + NADPH + H+ (R00267, EC 1.1.1.42). Catalysed by isocitrate dehydrogenase: citC.
4. 2-Oxoglutarate + Enzyme N6-(lipoyl)lysine => [Dihydrolipoyllysine-residue succinyltransferase] S-succinyldihydrolipoyllysine. 2-Oxoglutarate + Thiamin diphosphate <=> 3-Carboxy-1-hydroxypropyl-ThPP + CO2 (R00621, EC 1.2.4.2). Catalysed by 2-oxoglutarate dehydrogenase E1 component: odhA (C248_1452). Then: 3-Carboxy-1-hydroxypropyl-ThPP + Enzyme N6-(lipoyl)lysine <=> [Dihydrolipoyllysine-residue succinyltransferase] S-succinyldihydrolipoyllysine + Thiamin diphosphate (R03316, EC 1.2.4.2). Catalysed by 2-oxoglutarate dehydrogenase E1 component: odhA. Alternatively: 2-Oxoglutarate + Enzyme N6-(lipoyl)lysine <=> [Dihydrolipoyllysine-residue succinyltransferase] S-succinyldihydrolipoyllysine + CO2 (R01700, EC 1.2.4.2). Catalysed by 2-oxoglutarate dehydrogenase E1 component: odhA.
5. [Dihydrolipoyllysine-residue succinyltransferase] S-succinyldihydrolipoyllysine => Succinyl-CoA + Enzyme N6-(dihydrolipoyl)lysine. Succinyl-CoA + Enzyme N6-(dihydrolipoyl)lysine <=> CoA + [Dihydrolipoyllysine-residue succinyltransferase] S-succinyldihydrolipoyllysine (R02570, EC 2.3.1.61). Catalysed by 2-oxoglutarate dehydrogenase E2 component (dihydrolipoamide succinyltransferase): odhB (C248_1451).
6. Enzyme N6-(dihydrolipoyl)lysine => Enzyme N6-(lipoyl)lysine. Enzyme N6-(dihydrolipoyl)lysine + NAD+ <=> Enzyme N6-(lipoyl)lysine + NADH + H+ (R07618, EC 1.8.1.4). Catalysed by dihydrolipoyl dehydrogenase: pdhD (C248_1123), bfmBC (C248_1561).
- Alternative to steps 4-5: 2-Oxoglutarate <=> Succinyl-CoA. 2 Reduced ferredoxin + Succinyl-CoA + CO2 + 2 H+ <=> 2 Oxidized ferredoxin + 2-Oxoglutarate + CoA (R01197, EC 1.2.7.11, 1.2.7.3). Catalysed by 2-oxoglutarate/2-oxoacid ferredoxin oxidoreductase subunit alpha: C248_1322; 2-oxoglutarate/2-oxoacid ferredoxin oxidoreductase subunit beta: C248_1323.
7. Succinyl-CoA <=> Succinate. ATP + Succinate + CoA <=> ADP + Orthophosphate + Succinyl-CoA (R00405, EC 6.2.1.5). Catalysed by succinyl-CoA synthetase alpha subunit: C248_1277; succinyl-CoA synthetase beta subunit: C248_1276.
8. Succinate <=> Fumarate. Quinone + Succinate <=> Hydroquinone + Fumarate (R02164, EC 1.3.5.1). Catalysed by succinate dehydrogenase flavoprotein subunit: sdhA (C248_1177); succinate dehydrogenase iron-sulfur subunit: sdhB (C248_1178); succinate dehydrogenase cytochrome b subunit: sdhC (C248_1176).
9. Fumarate <=> (S)-Malate. (S)-Malate <=> Fumarate + H2O (R01082, EC 4.2.1.2). Catalysed by fumarate hydratase, class II: citG (C248_1894).
10. (S)-Malate => Oxaloacetate. (S)-Malate + Quinone <=> Oxaloacetate + Hydroquinone (R00361, EC 1.1.5.4). Catalysed by malate dehydrogenase (quinone): mqo1 (C248_2410), mqo2 (C248_2666).

Reaction sequence 4:
1. D-Ribulose 5-phosphate + Formaldehyde <=> D-arabino-Hex-3-ulose 6-phosphate (R05338, EC 4.1.2.43). Catalysed by 3-hexulose-6-phosphate synthase: C248_0645.
2. D-arabino-Hex-3-ulose 6-phosphate <=> D-Fructose 6-phosphate (R05339, EC 5.3.1.27). Catalysed by 6-phospho-3-hexuloisomerase: C248_0646.
3. D-Fructose 6-phosphate => D-Fructose 1,6-bisphosphate. Reaction R00756 (pfkA), as in step 3 of reaction sequence 2.
4. D-Fructose 1,6-bisphosphate <=> D-Glyceraldehyde 3-phosphate. Reaction R01068 (fda, C248_2139), as in step 4 of reaction sequence 2.

Reaction sequence 5:
1. Glycine + Lipoylprotein <=> [Protein]-S8-aminomethyldihydrolipoyllysine + CO2 (R03425, EC 1.4.4.2). Catalysed by glycine cleavage system P protein (glycine dehydrogenase) subunit 1: C248_1578; glycine cleavage system P protein (glycine dehydrogenase) subunit 2: C248_1577.
2. [Protein]-S8-aminomethyldihydrolipoyllysine + Tetrahydrofolate <=> Dihydrolipoylprotein + 5,10-Methylenetetrahydrofolate + Ammonia (R04125, EC 2.1.2.10). Catalysed by glycine cleavage system T protein (aminomethyltransferase): gcvT (C248_1579).
3. Dihydrolipoylprotein => Lipoylprotein. Dihydrolipoylprotein + NAD+ <=> Lipoylprotein + NADH + H+ (R03815, EC 1.8.1.4). Catalysed by dihydrolipoyl dehydrogenase: pdhD, bfmBC.
4. From the substrate of step 2: Glycine + Tetrahydrofolate => Ammonia + 5,10-Methylenetetrahydrofolate. Glycine + Tetrahydrofolate + NAD+ <=> 5,10-Methylenetetrahydrofolate + Ammonia + CO2 + NADH + H+ (R01221, EC 1.4.1.27). Catalysed by glycine cleavage system P protein (glycine dehydrogenase) subunit 1: C248_1578; glycine cleavage system P protein (glycine dehydrogenase) subunit 2: C248_1577; dihydrolipoyl dehydrogenase: pdhD, bfmBC; glycine cleavage system T protein (aminomethyltransferase): gcvT; glycine cleavage system H protein: gcvH (C248_0901).

Reaction sequence 6:
1. L-Serine => O-Acetyl-L-serine. L-Serine + Acetyl-CoA <=> O-Acetyl-L-serine + CoA (R00586, EC 2.3.1.30). Catalysed by serine O-acetyltransferase: cysE (C248_0602).
2. O-Acetyl-L-serine + Hydrogen sulfide => L-Cysteine. O-Acetyl-L-serine + Hydrogen sulfide <=> L-Cysteine + Acetate (R00897, EC 2.5.1.47). Catalysed by cysteine synthase: cysK (C248_0569).

Reaction sequence 7:
1. Acetyl-CoA <=> Acetyl phosphate. Acetyl-CoA + Orthophosphate <=> CoA + Acetyl phosphate (R00230, EC 2.3.1.8). Catalysed by phosphate acetyltransferase: pta (C248_0663).
2. Acetyl phosphate <=> Acetate. ATP + Acetate <=> ADP + Acetyl phosphate (R00315, EC 2.7.2.1). Catalysed by acetate kinase: ackA (C248_1752).

Further reactions:
- Acetyl-CoA => Malonyl-CoA. ATP + Acetyl-CoA + HCO3- <=> ADP + Orthophosphate + Malonyl-CoA (R00742, EC 6.4.1.2). Catalysed by acetyl-CoA carboxylase, biotin carboxylase subunit: accC (C248_1569), C248_1648; acetyl-CoA carboxylase carboxyl transferase subunit alpha: accA (C248_1741); acetyl-CoA carboxylase carboxyl transferase subunit beta: accD (C248_1742); acetyl-CoA carboxylase biotin carboxyl carrier protein: accB (C248_1570), C248_1649.
- (S)-3-Hydroxybutanoyl-CoA <=> Acetoacetyl-CoA. (S)-3-Hydroxybutanoyl-CoA + NAD+ <=> Acetoacetyl-CoA + NADH + H+ (R01975, EC 1.1.1.35). Catalysed by 3-hydroxyacyl-CoA dehydrogenase: fadB (C248_0216).
- Acetoacetyl-CoA <=> Acetyl-CoA. 2 Acetyl-CoA <=> CoA + Acetoacetyl-CoA (R00238, EC 2.3.1.9). Catalysed by acetyl-CoA C-acetyltransferase: thl (C248_0409), C248_0651.
- Acetyl-CoA <=> Pyruvate. 2 Reduced ferredoxin + Acetyl-CoA + CO2 + 2 H+ <=> 2 Oxidized ferredoxin + Pyruvate + CoA (R01196, EC 1.2.7.11). Catalysed by 2-oxoglutarate/2-oxoacid ferredoxin oxidoreductase subunit alpha: C248_1322; 2-oxoglutarate/2-oxoacid ferredoxin oxidoreductase subunit beta: C248_1323.
- D-Erythrose 4-phosphate + Glycerone phosphate => Sedoheptulose 1,7-bisphosphate. Sedoheptulose 1,7-bisphosphate <=> Glycerone phosphate + D-Erythrose 4-phosphate (R01829, EC 4.1.2.13). Catalysed by fructose-bisphosphate aldolase, class I: fda; fructose-bisphosphate aldolase, class II: C248_2139.
- Pyruvate => Oxaloacetate. ATP + Pyruvate + HCO3- <=> ADP + Orthophosphate + Oxaloacetate (R00344, EC 6.4.1.1). Catalysed by pyruvate carboxylase: C248_1141.
- Hydrogen peroxide => Oxygen. 2 Hydrogen peroxide <=> Oxygen + 2 H2O (R00009, EC 1.11.1.6). Catalysed by catalase: C248_1370.
- Glycine => L-Serine. 5,10-Methylenetetrahydrofolate + Glycine + H2O <=> Tetrahydrofolate + L-Serine (R00945, EC 2.1.2.1). Catalysed by glycine hydroxymethyltransferase: glyA (C248_2127).
- (S)-Malate <=> Pyruvate. (S)-Malate + NAD+ <=> Pyruvate + CO2 + NADH + H+ (R00214, EC 1.1.1.38). Catalysed by malate dehydrogenase (oxaloacetate-decarboxylating): C248_1743.
- Acetate => Acetyl-CoA. ATP + Acetate + CoA <=> AMP + Diphosphate + Acetyl-CoA (R00235, EC 6.2.1.1). Catalysed by acetyl-CoA synthetase: acsA (C248_1777), C248_2667.
- Formate + Tetrahydrofolate => 10-Formyltetrahydrofolate. Tetrahydrofolate + Formate + ATP <=> ADP + Orthophosphate + 10-Formyltetrahydrofolate (R00943, EC 6.3.4.3). Catalysed by formate--tetrahydrofolate ligase: fhs (C248_1776).
- 10-Formyltetrahydrofolate => 5,10-Methenyltetrahydrofolate. 5,10-Methenyltetrahydrofolate + H2O <=> 10-Formyltetrahydrofolate + H+ (R01655, EC 3.5.4.9). Catalysed by methylenetetrahydrofolate dehydrogenase (NADP+) / methenyltetrahydrofolate cyclohydrolase: folD (C248_1088).
- 5,10-Methenyltetrahydrofolate => 5,10-Methylenetetrahydrofolate. 5,10-Methylenetetrahydrofolate + NADP+ <=> 5,10-Methenyltetrahydrofolate + NADPH (R01220, EC 1.5.1.5). Catalysed by methylenetetrahydrofolate dehydrogenase (NADP+) / methenyltetrahydrofolate cyclohydrolase: folD.
- Oxaloacetate => Phosphoenolpyruvate. ATP + Oxaloacetate <=> ADP + Phosphoenolpyruvate + CO2 (R00341, EC 4.1.1.49). Catalysed by phosphoenolpyruvate carboxykinase (ATP): pckA (C248_1835).
- 3-Phospho-D-glycerate => 3-Phosphonooxypyruvate. 3-Phospho-D-glycerate + NAD+ <=> 3-Phosphonooxypyruvate + NADH + H+ (R01513, EC 1.1.1.95). Catalysed by D-3-phosphoglycerate dehydrogenase / 2-oxoglutarate reductase: C248_1764.
- D-Ribose 5-phosphate <=> 5-Phospho-alpha-D-ribose 1-diphosphate. ATP + D-Ribose 5-phosphate <=> AMP + 5-Phospho-alpha-D-ribose 1-diphosphate (R01049, EC 2.7.6.1). Catalysed by ribose-phosphate pyrophosphokinase: prs (C248_0555).
- (Z)-But-2-ene-1,2,3-tricarboxylate <=> (2S,3R)-3-Hydroxybutane-1,2,3-tricarboxylate. (2S,3R)-3-Hydroxybutane-1,2,3-tricarboxylate <=> (Z)-But-2-ene-1,2,3-tricarboxylate + H2O (R04425, EC 4.2.1.99). Catalysed by aconitate hydratase A / 2-methylisocitrate dehydratase: citB.
- Pyruvate => Acetyl-CoA. Pyruvate + CoA + NAD+ <=> Acetyl-CoA + CO2 + NADH + H+ (R00209, EC 1.2.1.104). Catalysed by pyruvate dehydrogenase E1 component subunit alpha: pdhA (C248_1120); pyruvate dehydrogenase E1 component subunit beta: pdhB (C248_1121); dihydrolipoyl dehydrogenase: pdhD, bfmBC; pyruvate dehydrogenase E2 component (dihydrolipoyllysine-residue acetyltransferase): pdhC (C248_1122).
- 2-Oxoglutarate => Succinyl-CoA. 2-Oxoglutarate + CoA + NAD+ <=> Succinyl-CoA + CO2 + NADH + H+ (R08549, EC 1.2.1.105). Catalysed by 2-oxoglutarate dehydrogenase E1 component: odhA; dihydrolipoyl dehydrogenase: pdhD, bfmBC; 2-oxoglutarate dehydrogenase E2 component (dihydrolipoamide succinyltransferase): odhB.
- alpha-D-Glucose 6-phosphate <=> beta-D-Fructose 6-phosphate (R02740, EC 5.3.1.9). Catalysed by glucose-6-phosphate isomerase: C248_0963.
- L-Serine => Ammonia + Pyruvate. L-Serine <=> Pyruvate + Ammonia (R00220, EC 4.3.1.17, 4.3.1.19). Catalysed by L-serine dehydratase: C248_2588, C248_2589; threonine dehydratase: tdcB (C248_1477), ilvA (C248_2067).
- Ammonia => Carbamoyl phosphate. ATP + Ammonia + HCO3- <=> ADP + Carbamoyl phosphate + H2O (R00150, EC 2.7.2.2). Catalysed by carbamate kinase: C248_1196, arcC (C248_2700).
- Formate => CO2. Formate + NAD+ <=> H+ + CO2 + NADH (R00519, EC 1.17.1.9). Catalysed by formate dehydrogenase: C248_0166; formate dehydrogenase major subunit: fdhG (C248_2351).
- D-Gluconic acid => 6-Phospho-D-gluconate. ATP + D-Gluconic acid <=> ADP + 6-Phospho-D-gluconate (R01737, EC 2.7.1.12). Catalysed by gluconokinase: gntK (C248_2558).

This pathway is Carbon metabolism - Staphylococcus aureus 08BA02176 (LA-MRSA).
KEGG pathway saub01200
Class: Pathway map

Carbon metabolism is the most basic aspect of life. This map presents an overall view of central carbon metabolism, where the number of carbons is shown for each compound denoted by a circle, excluding a cofactor (CoA, CoM, THF, or THMPT) that is replaced by an asterisk. The map contains carbon utilization pathways of glycolysis (map00010), pentose phosphate pathway (map00030), and citrate cycle (map00020), and six known carbon fixation pathways (map00710 and map00720) as well as some pathways of methane metabolism (map00680). The six carbon fixation pathways are: (1) reductive pentose phosphate cycle (Calvin cycle) in plants and cyanobacteria that perform oxygenic photosynthesis, (2) reductive citrate cycle in photosynthetic green sulfur bacteria and some chemolithoautotrophs, (3) 3-hydroxypropionate bi-cycle in photosynthetic green nonsulfur bacteria, two variants of 4-hydroxybutyrate pathways in Crenarchaeota called (4) hydroxypropionate-hydroxybutyrate cycle and (5) dicarboxylate-hydroxybutyrate cycle, and (6) reductive acetyl-CoA pathway in methanogenic bacteria.

Modules complete in this genome:
- Cysteine biosynthesis, serine => cysteine (M00021)
- Formaldehyde assimilation, ribulose monophosphate pathway (M00345)
- Citrate cycle, first carbon oxidation, oxaloacetate => 2-oxoglutarate (M00010)
- Citrate cycle, second carbon oxidation, 2-oxoglutarate => oxaloacetate (M00011)
- Glycolysis, core module involving three-carbon compounds (M00002)
- Pentose phosphate pathway (Pentose phosphate cycle) (M00004)
- PRPP biosynthesis, ribose-5P => PRPP (M00005)
- Pentose phosphate pathway, oxidative phase, glucose-6P => ribulose-5P (M00006)
- Glycolysis (Embden-Meyerhof pathway), glucose => pyruvate (M00001)
- Pentose phosphate pathway, non-oxidative phase, fructose-6P => ribose-5P (M00007)
- Citrate cycle (TCA cycle, Krebs cycle) (M00009)
- Glycine cleavage system (M00621)
- Phosphate acetyltransferase-acetate kinase pathway, acetyl-CoA => acetate (M00579)
- Pentose phosphate pathway, archaea, fructose-6P => ribose-5P (M00580)
- Pyruvate oxidation, pyruvate => acetyl-CoA (M00307)
